Ubiquinone and other terpenoid-quinone biosynthesis in Escherichia coli 5905
Subsystem of AGORA2 Escherichia coli 5905, a genome-scale metabolic model of Escherichia coli 5905, version 2.01. It holds 28 reactions and 18 genes.

1. oxidoreductase (2OMMBOX), EC 1.14.13.-
   2-Octaprenyl-3-methyl-6-methoxy-1,4-benzoquinone + Nicotinamide adenine dinucleotide phosphate - reduced + O2 -> Water + Nicotinamide adenine dinucleotide phosphate + 2-Octaprenyl-3-methyl-5-hydroxy-6-methoxy-1,4-benzoquinone  (cytosol)
   Genes: 1005558.3.1111_16.peg

2. 3-demethylubiquinone-9 3-o-methyltransferase (DMQMT2), EC 2.1.1.64
   S-Adenosyl-L-methionine + 2-Octaprenyl-3-methyl-5-hydroxy-6-methoxy-1,4-benzoquinone <-> S-Adenosyl-L-homocysteine + Ubiquinone-8  (cytosol)
   Genes: 1005558.3.3366_11.peg or 1005558.3.3366_11.peg

3. S-adenosylmethione,2-demthylmenaquinone methyltransferase (menaquinone 7) (AMMQT72)
   S-Adenosyl-L-homocysteine + Menaquinol 7 + Nicotinamide adenine dinucleotide phosphate -> 2-Demethylmenaquinone 7 + S-Adenosyl-L-methionine + Nicotinamide adenine dinucleotide phosphate - reduced  (cytosol)

4. 1,4-dihydroxy-2-naphthoate polyprenyltransferase (DHNAOT7), EC 2.5.1.74
   2-Demethylmenaquinone 7 + Carbon dioxide + Nicotinamide adenine dinucleotide - reduced + Diphosphate -> 1,4-Dihydroxy-2-naphthoate + all-trans-Heptaprenyl diphosphate + Nicotinamide adenine dinucleotide  (cytosol)

5. 1,4-dihydroxy-2-naphthoate octaprenyltransferase (EC 2.5.1.74) (DHNAOPT)
   1,4-Dihydroxy-2-naphthoate + Phytyl diphosphate <-> Carbon dioxide + Demethylphylloquinone + proton + Diphosphate  (cytosol)
   Genes: WP_001308187.1

6. 1,4-dihydroxy-2-naphthoate octaprenyltransferase (DHNAOT)
   1,4-Dihydroxy-2-naphthoate + all-trans-Octaprenyl diphosphate -> 2-Demethylmenaquinone 8 + Carbon dioxide + proton + Diphosphate  (cytosol)
   Genes: 1005558.3.9.peg

7. S-adenosylmethione:2-demthylmenaquinone methyltransferase (menaquinone 8) (AMMQT8r)
   2-Demethylmenaquinone 8 + S-Adenosyl-L-methionine <-> S-Adenosyl-L-homocysteine + proton + Menaquinone 8  (cytosol)
   Genes: 1005558.3.5185.peg

8. 1,4-dihydroxy-2-naphthoate octaprenyltransferase (DHNAOT4), EC 2.5.1.74
   1,4-Dihydroxy-2-naphthoate + proton + all-trans-Octaprenyl diphosphate -> 2-Demethylmenaquinol 8 + Carbon dioxide + Diphosphate  (cytosol)
   Genes: WP_001308187.1

9. S-adenosylmethione:2-demthylmenaquinole methyltransferase (menaquinone 8) (AMMQLT8), EC 2.1.1.163
   2-Demethylmenaquinol 8 + S-Adenosyl-L-methionine -> S-Adenosyl-L-homocysteine + proton + Menaquinol 8  (cytosol)

10. 3-Dimethylubiquinonol 3-methyltransferase (DMQMT), EC 2.1.1.64
   2-Octaprenyl-3-methyl-5-hydroxy-6-methoxy-1,4-benzoquinol + S-Adenosyl-L-methionine -> S-Adenosyl-L-homocysteine + proton + Ubiquinol-8  (cytosol)

11. 2-octaprenyl-6-hydroxyphenol methylase (OHPHM), EC 2.1.1.222, 2.1.1.64
   2-Octaprenyl-6-hydroxyphenol + S-Adenosyl-L-methionine -> 2-Octaprenyl-6-methoxyphenol + S-Adenosyl-L-homocysteine + proton  (cytosol)
   Genes: 1005558.3.3366_11.peg or 1005558.3.3366_11.peg

12. 2-octaprenyl-6-methoxyphenol hydroxylase (2OMPHH), EC 1.14.13.-
   2-Octaprenyl-6-methoxyphenol + O2 -> 2-Octaprenyl-6-methoxy-1,4-benzoquinone + Water  (cytosol)
   Genes: 1005558.3.4098.peg

13. 2-octaprenyl-6-methoxyphenol hydroxylase (anaerobic) (OMPHHX3), EC 1.14.13.-
   2-Octaprenyl-6-methoxyphenol + 2 ATP + 3 Water + Nicotinamide adenine dinucleotide -> 2-Octaprenyl-6-methoxy-1,4-benzoquinol + 2 ADP + 3 proton + Nicotinamide adenine dinucleotide - reduced + 2 hydrogenphosphate  (cytosol)

14. 2-Octaprenyl-6-methoxy-benzoquinol methylase (OMBZLM), EC 2.1.1.201
   2-Octaprenyl-6-methoxy-1,4-benzoquinol + S-Adenosyl-L-methionine -> 2-Octaprenyl-3-methyl-6-methoxy- 1,4-benzoquinol + S-Adenosyl-L-homocysteine + proton  (cytosol)

15. 2-Octaprenyl-3-methyl-6-methoxy-1,4-benzoquinol hydroxylase (anaerobic) (OMMBLHX3), EC 1.14.13.-
   2-Octaprenyl-3-methyl-6-methoxy- 1,4-benzoquinol + 2 ATP + 3 Water + Nicotinamide adenine dinucleotide -> 2-Octaprenyl-3-methyl-5-hydroxy-6-methoxy-1,4-benzoquinol + 2 ADP + 3 proton + Nicotinamide adenine dinucleotide - reduced + 2 hydrogenphosphate  (cytosol)

16. Chorismate pyruvate lyase (CHRPL), EC 4.1.3.40
   chorismate -> 4-hydroxybenzoate + Pyruvate  (cytosol)
   Genes: 1005558.3.5368_1.peg

17. Hydroxybenzoate octaprenyltransferase (HBZOPT), EC 2.5.1.39
   4-hydroxybenzoate + all-trans-Octaprenyl diphosphate -> 3-Octaprenyl-4-hydroxybenzoate + Diphosphate  (cytosol)
   Genes: 1005558.3.5369_4.peg

18. Octaprenyl-hydroxybenzoate decarboxylase (OPHBDC), EC 4.1.1.-
   3-Octaprenyl-4-hydroxybenzoate + proton -> 2-Octaprenylphenol + Carbon dioxide  (cytosol)
   Genes: 1005558.3.5193_6.peg

19. 2-Octaprenylphenol hydroxylase (anaerobic) (OPHHX3)
   2-Octaprenylphenol + 2 ATP + 3 Water + Nicotinamide adenine dinucleotide -> 2-Octaprenyl-6-hydroxyphenol + 2 ADP + 3 proton + Nicotinamide adenine dinucleotide - reduced + 2 hydrogenphosphate  (cytosol)

20. 2 succinyl 6 hydroxy 2 4 cyclohexadiene 1 carboxylate synthase (2S6HCC), EC 4.2.99.20, 2.2.1.9
   2-Oxoglutarate + proton + Isochorismate <-> 2-Succinyl-6-hydroxy-2,4-cyclohexadiene-1-carboxylate + Carbon dioxide + Pyruvate  (cytosol)

21. O-succinylbenzoate-CoA synthase (SUCBZS), EC 4.2.1.-
   2-Succinyl-6-hydroxy-2,4-cyclohexadiene-1-carboxylate -> Water + o-Succinylbenzoate  (cytosol)
   Genes: 1005558.3.3401.peg

22. o-succinylbenzoate-CoA ligase (SUCBZL), EC 6.2.1.26
   ATP + Coenzyme A + o-Succinylbenzoate -> AMP + Diphosphate + O-Succinylbenzoyl-CoA  (cytosol)
   Genes: 1005558.3.3399.peg or 1005558.3.3400.peg

23. 1,4-dihydroxy-2-naphthoyl-CoA synthase (DHNAS)
   proton + O-Succinylbenzoyl-CoA -> 1,4-Dihydroxy-2-naphthoyl-CoA + Water  (cytosol)
   Genes: BE22_RS09880

24. 1,4-dihydroxy-2-naphthoyl-CoA hydrolase (NCOAH)
   1,4-Dihydroxy-2-naphthoyl-CoA + Water -> Coenzyme A + 1,4-Dihydroxy-2-naphthoate + proton  (cytosol)
   Genes: 1005558.3.2639.peg

25. naphthoate synthase (NPHS), EC 4.1.3.36
   O-Succinylbenzoyl-CoA -> Coenzyme A + 1,4-Dihydroxy-2-naphthoate  (cytosol)
   Genes: 1005558.3.3402.peg

26. isochorismate synthase (ICHORS), EC 5.4.99.6
   chorismate <-> Isochorismate  (cytosol)
   Genes: 1005558.3.3405.peg

27. 2-succinyl-5-enolpyruvyl-6-hydroxy-3-cyclohexene-1-carboxylic-acid synthase (SEPHCHS), EC 2.2.1.9
   2-Oxoglutarate + proton + Isochorismate -> 2-Succinyl-5-enolpyruvyl-6-hydroxy-3-cyclohexene-1-carboxylate + Carbon dioxide  (cytosol)
   Genes: 1005558.3.3404.peg

28. 2-succinyl-6-hydroxy-2,4-cyclohexadiene-1-carboxylate synthase (SHCHCS3), EC 4.2.99.20
   2-Succinyl-5-enolpyruvyl-6-hydroxy-3-cyclohexene-1-carboxylate -> 2-Succinyl-6-hydroxy-2,4-cyclohexadiene-1-carboxylate + Pyruvate  (cytosol)
   Genes: 1005558.3.3403.peg

Genes: 1005558.3.1111_16.peg, 1005558.3.4098.peg, 1005558.3.5185.peg, 1005558.3.5368_1.peg, WP_001308187.1, 1005558.3.9.peg, BE22_RS09880, 1005558.3.3366_11.peg, 1005558.3.5369_4.peg, 1005558.3.3405.peg, 1005558.3.2639.peg, 1005558.3.3402.peg, 1005558.3.5193_6.peg, 1005558.3.3404.peg, 1005558.3.3403.peg, 1005558.3.3399.peg, 1005558.3.3400.peg, 1005558.3.3401.peg